v4.1.2 (Halion1/dFBA-Y.lipo): Glycerophospholipid metabolism
Organism: Yarrowia lipolytica
46 reactions and 30 genes.

- CTP + H+ + phosphatidate ⇌ diphosphate + CDP-diacylglycerol in the mitochondrial membrane. CDP-diacylglycerol synthase (EC 2.7.7.41), encoded by YALI0E14443g. Reaction included due to bidirectional BLAST with S. cerevisiae gene, collapsed lipid metabolism
- CDP-diacylglycerol + phosphatidylglycerol → H+ + CMP + cardiolipin in the mitochondrial membrane. cardiolipin synthase (EC 2.7.8.-), encoded by YALI0F23837g. Reaction included due to bidirectional BLAST with S. cerevisiae gene, collapsed lipid metabolism
- H2O + cardiolipin → H+ + monolysocardiolipin + fatty acid in the mitochondrial membrane. CL phospholipase (EC 3.5.1.-), encoded by YALI0D17842g. PMID 22345606. Reaction included due to bidirectional BLAST with S. cerevisiae gene, collapsed lipid metabolism
- phosphatidylcholine + monolysocardiolipin ⇌ cardiolipin + 1-acylglycerophosphocholine in the mitochondrial membrane. MLCL:PC acyltransferase (EC 2.3.1.23), encoded by YALI0C14036g. PMID 22345606. Reaction included due to bidirectional BLAST with S. cerevisiae gene, collapsed lipid metabolism
- glycerol 3-phosphate + CDP-diacylglycerol → H+ + CMP + 3-(3-sn-phosphatidyl)-sn-glycerol 1-phosphate in the mitochondrial membrane. phosphatidylglycerolphosphate synthase (EC 2.7.8.5), encoded by YALI0E14102g. Reaction included due to bidirectional BLAST with S. cerevisiae gene, collapsed lipid metabolism
- H2O + 3-(3-sn-phosphatidyl)-sn-glycerol 1-phosphate → phosphate + phosphatidylglycerol in the mitochondrial membrane. PGP phosphatase (EC 3.1.3.27), encoded by YALI0A14157g. PMID 22345606. Reaction included due to bidirectional BLAST with S. cerevisiae gene, collapsed lipid metabolism
- H2O + phosphatidylglycerol → H+ + glycerol 3-phosphate + diglyceride in the mitochondrial membrane. PG phospholipase C (EC 3.1.4.-), encoded by YALI0F08217g. PMID 22345606. Reaction included due to bidirectional BLAST with S. cerevisiae gene, collapsed lipid metabolism
- CDP-ethanolamine + diglyceride → H+ + CMP + phosphatidylethanolamine in the endoplasmic reticulum membrane. choline/ethanolaminephosphotransferase (EC 2.7.8.1), encoded by YALI0C10989g. Reaction included due to bidirectional BLAST with S. cerevisiae gene, collapsed lipid metabolism
- S-adenosyl-L-methionine + phosphatidylethanolamine → H+ + S-adenosyl-L-homocysteine + phosphatidyl-N-methylethanolamine in the endoplasmic reticulum membrane. phosphatidylethanolamine methyltransferase (EC 2.1.1.17), encoded by YALI0E06061g or YALI0E12441g. Reaction included due to bidirectional BLAST with S. cerevisiae gene, collapsed lipid metabolism
- S-adenosyl-L-methionine + phosphatidyl-N-methylethanolamine → H+ + S-adenosyl-L-homocysteine + phosphatidyl-N,N-dimethylethanolamine in the endoplasmic reticulum membrane. phospholipid methyltransferase (EC 2.1.1.71), encoded by YALI0E12441g. Reaction included due to bidirectional BLAST with S. cerevisiae gene, collapsed lipid metabolism
- S-adenosyl-L-methionine + phosphatidyl-N,N-dimethylethanolamine → H+ + S-adenosyl-L-homocysteine + phosphatidylcholine in the endoplasmic reticulum membrane. phospholipid methyltransferase (EC 2.1.1.71), encoded by YALI0E12441g. Reaction included due to bidirectional BLAST with S. cerevisiae gene, collapsed lipid metabolism
- H2O + phosphatidylcholine → H+ + 1-acylglycerophosphocholine + fatty acid in the endoplasmic reticulum membrane. PC phospholipase B (EC 3.1.1.5), encoded by YALI0B11044g. PMID 22345606. Reaction included due to bidirectional BLAST with S. cerevisiae gene, collapsed lipid metabolism
- H2O + 1-acylglycerophosphocholine → H+ + sn-glycero-3-phosphocholine + fatty acid in the endoplasmic reticulum membrane. LPC phospholipase B (EC 3.1.1.5), encoded by YALI0B11044g. PMID 22345606. Reaction included due to bidirectional BLAST with S. cerevisiae gene, collapsed lipid metabolism
- CDP-choline + diglyceride → H+ + CMP + phosphatidylcholine in the endoplasmic reticulum membrane. cholinephosphotransferase (EC 2.7.8.2), encoded by YALI0C10989g. Reaction included due to bidirectional BLAST with S. cerevisiae gene, collapsed lipid metabolism
- ATP + ethanolamine → ADP + H+ + O-phosphoethanolamine in the cytoplasm. ethanolamine kinase (EC 2.7.1.32, 2.7.1.82), encoded by YALI0E16907g. PMID 9506987. KEGG R01468. Reaction included due to orthology with S. cerevisiae gene, added by getModelFromHomology
- CTP + H+ + O-phosphoethanolamine → CDP-ethanolamine + diphosphate in the cytoplasm. phosphoethanolamine cytidyltransferase (EC 2.7.7.14), encoded by YALI0C06303g. KEGG R02038. Reaction included due to orthology with S. cerevisiae gene, added by getModelFromHomology
- dihydroxyacetone phosphate + H+ + NADH → glycerol 3-phosphate + NAD in the cytoplasm. glycerol-3-phosphate dehydrogenase (NAD) (EC 1.1.1.8), encoded by YALI0B02948g. PMID 8196651. KEGG R00842. Reaction included due to orthology and bidirectional BLAST with S. cerevisiae gene, added by getModelFromHomology
- dihydroxyacetone phosphate + acyl-CoA → CoA + acylglycerone phosphate in the endoplasmic reticulum membrane. glycerol-3-phosphate/dihydroxyacetone phosphate acyltransferase (EC 2.3.1.42), encoded by YALI0C00209g. Reaction included due to bidirectional BLAST with S. cerevisiae gene, collapsed lipid metabolism
- dihydroxyacetone phosphate + acyl-CoA → CoA + acylglycerone phosphate in the lipid particle. glycerol-3-phosphate/dihydroxyacetone phosphate acyltransferase (EC 2.3.1.42), encoded by YALI0C00209g. Reaction included due to bidirectional BLAST with S. cerevisiae gene, collapsed lipid metabolism
- H+ + NADPH + acylglycerone phosphate ⇌ NADP(+) + 1-acyl-sn-glycerol 3-phosphate in the lipid particle. acyldihydroxyacetonephosphate reductase, no gene assigned. Reaction curated by previous model reconstruction (iNL895, iYL619_PCP, etc.)
- glycerol 3-phosphate + acyl-CoA → CoA + 1-acyl-sn-glycerol 3-phosphate in the endoplasmic reticulum membrane. glycerol-3-phosphate/dihydroxyacetone phosphate acyltransferase (EC 2.3.1.15), encoded by YALI0C00209g. Reaction included due to bidirectional BLAST with S. cerevisiae gene, collapsed lipid metabolism
- H2O + sn-glycero-3-phosphocholine → choline + glycerol 3-phosphate + H+ in the cytoplasm. glycerophosphodiester phosphodiesterase (glycerophosphocholine) (EC 3.1.4.46), encoded by YALI0E32791g. PMID 16141200. KEGG R01030. Reaction included due to orthology with S. cerevisiae gene, added by getModelFromHomology
- ATP + choline → ADP + choline phosphate + H+ in the cytoplasm. choline kinase (EC 2.7.1.32), encoded by YALI0E16907g. PMID 10329685. KEGG R01021. Reaction included due to orthology with S. cerevisiae gene, added by getModelFromHomology
- choline phosphate + CTP + H+ → CDP-choline + diphosphate in the cytoplasm. choline phosphate cytididyltransferase (EC 2.7.7.15), encoded by YALI0D18271g. KEGG R01890. Reaction included due to orthology and bidirectional BLAST with S. cerevisiae gene, added by getModelFromHomology
- H+ + phosphatidyl-L-serine → CO2 + phosphatidylethanolamine in the mitochondrial membrane. phosphatidylserine decarboxylase (EC 4.1.1.65), encoded by YALI0D21604g. Reaction included due to bidirectional BLAST with S. cerevisiae gene, collapsed lipid metabolism
- H+ + phosphatidyl-L-serine → CO2 + phosphatidylethanolamine in the Golgi membrane. phosphatidylserine decarboxylase (EC 4.1.1.65), encoded by YALI0D03480g. Reaction included due to bidirectional BLAST with S. cerevisiae gene, collapsed lipid metabolism
- H+ + phosphatidyl-L-serine → CO2 + phosphatidylethanolamine in the vacuolar membrane. phosphatidylserine decarboxylase (EC 4.1.1.65), encoded by YALI0D03480g. Reaction included due to bidirectional BLAST with S. cerevisiae gene, collapsed lipid metabolism
- H2O + phosphatidylcholine → choline + H+ + phosphatidate in the cell envelope. phospholipase D, encoded by YALI0E18898g. Reaction included due to bidirectional BLAST with S. cerevisiae gene, collapsed lipid metabolism
- CTP + diglyceride → H+ + CDP + phosphatidate in the endoplasmic reticulum membrane. DAG kinase (EC 2.7.1.174), encoded by YALI0F19052g. PMID 22345606. Reaction included due to bidirectional BLAST with S. cerevisiae gene, collapsed lipid metabolism
- H+ + CTP + phosphatidate ⇌ diphosphate + CDP-diacylglycerol in the endoplasmic reticulum membrane. CDP-diacylglycerol synthase (EC 2.7.7.41), encoded by YALI0E14443g. Reaction included due to bidirectional BLAST with S. cerevisiae gene, collapsed lipid metabolism
- myo-inositol + CDP-diacylglycerol → H+ + CMP + 1-phosphatidyl-1D-myo-inositol in the endoplasmic reticulum membrane. phosphatidylinositol synthase (EC 2.7.8.11), encoded by YALI0F20328g. Reaction included due to bidirectional BLAST with S. cerevisiae gene, collapsed lipid metabolism
- L-serine + CDP-diacylglycerol → H+ + CMP + phosphatidyl-L-serine in the endoplasmic reticulum membrane. PS synthase (EC 2.7.8.8), encoded by YALI0D08514g. Reaction included due to bidirectional BLAST with S. cerevisiae gene, collapsed lipid metabolism
- H2O + phosphatidylcholine → H+ + 1-acylglycerophosphocholine + fatty acid in the cell envelope. PC phospholipase B (EC 3.1.1.5), encoded by YALI0E16060g or YALI0D08206g or YALI0B01771g or YALI0E22462g. PMID 22345606. Reaction included due to bidirectional BLAST with S. cerevisiae gene, collapsed lipid metabolism
- H2O + 1-acylglycerophosphocholine → H+ + sn-glycero-3-phosphocholine + fatty acid in the cell envelope. LPC phospholipase B (EC 3.1.1.5), encoded by YALI0E16060g or YALI0D08206g or YALI0B01771g or YALI0E22462g. PMID 22345606. Reaction included due to bidirectional BLAST with S. cerevisiae gene, collapsed lipid metabolism
- H2O + phosphatidylethanolamine → H+ + fatty acid + 1-acylglycerophosphoethanolamine in the cell envelope. PE phospholipase B (EC 3.1.1.5), encoded by YALI0E16060g or YALI0D08206g or YALI0B01771g or YALI0E22462g. PMID 22345606. Reaction included due to bidirectional BLAST with S. cerevisiae gene, collapsed lipid metabolism
- H2O + 1-acylglycerophosphoethanolamine → H+ + sn-glycero-3-phosphoethanolamine + fatty acid in the cell envelope. LPE phospholipase B (EC 3.1.1.5), encoded by YALI0E16060g or YALI0D08206g or YALI0B01771g or YALI0E22462g. PMID 22345606. Reaction included due to bidirectional BLAST with S. cerevisiae gene, collapsed lipid metabolism
- H2O + phosphatidyl-L-serine → H+ + fatty acid + 1-acylglycerophosphoserine in the cell envelope. PS phospholipase B (EC 3.1.1.5), encoded by YALI0E16060g or YALI0D08206g or YALI0B01771g or YALI0E22462g. PMID 22345606. Reaction included due to bidirectional BLAST with S. cerevisiae gene, collapsed lipid metabolism
- H2O + 1-acylglycerophosphoserine → H+ + sn-glycero-3-phosphoserine + fatty acid in the cell envelope. LPS phospholipase B (EC 3.1.1.5), encoded by YALI0E16060g or YALI0D08206g or YALI0B01771g or YALI0E22462g. PMID 22345606. Reaction included due to bidirectional BLAST with S. cerevisiae gene, collapsed lipid metabolism
- H2O + 1-phosphatidyl-1D-myo-inositol → H+ + fatty acid + 1-acylglycerophosphoinositol in the cell envelope. PI phospholipase B (EC 3.1.1.5), encoded by YALI0E16060g or YALI0D08206g or YALI0B01771g or YALI0E22462g. PMID 22345606. Reaction included due to bidirectional BLAST with S. cerevisiae gene, collapsed lipid metabolism
- H2O + 1-acylglycerophosphoinositol → H+ + 1-(sn-glycero-3-phospho)-1D-myo-inositol + fatty acid in the cell envelope. LPI phospholipase B (EC 3.1.1.5), encoded by YALI0E16060g or YALI0D08206g or YALI0B01771g or YALI0E22462g. PMID 22345606. Reaction included due to bidirectional BLAST with S. cerevisiae gene, collapsed lipid metabolism
- H2O + 1,2-diacylglycerol 3-diphosphate → phosphate + H+ + phosphatidate in the vacuolar membrane. DGPP phosphatase (EC 3.1.3.4, 3.1.3.81), encoded by YALI0B14531g. PMID 22345606. Reaction included due to bidirectional BLAST with S. cerevisiae gene, collapsed lipid metabolism
- H2O + 1-acyl-sn-glycerol 3-phosphate → phosphate + 1-monoglyceride in the vacuolar membrane. lysoPA phosphatase, vacuolar membrane (EC 3.1.3.4, 3.1.3.81), encoded by YALI0B14531g. PMID 22345606. Reaction included due to bidirectional BLAST with S. cerevisiae gene, collapsed lipid metabolism
- H2O + phosphatidylcholine → H+ + fatty acid + 1-acylglycerophosphocholine in the lipid particle. PC phospholipase A2, lipid particle (EC 3.1.1.3), encoded by YALI0F10010g. PMID 22345606. Reaction included due to bidirectional BLAST with S. cerevisiae gene, collapsed lipid metabolism
- H2O + phosphatidylethanolamine → H+ + fatty acid + 1-acylglycerophosphoethanolamine in the lipid particle. PE phospholipase A2, lipid particle (EC 3.1.1.3), encoded by YALI0F10010g. PMID 22345606. Reaction included due to bidirectional BLAST with S. cerevisiae gene, collapsed lipid metabolism
- FAD + glycerol 3-phosphate → dihydroxyacetone phosphate + FADH2 in the mitochondrion. glycerol-3-phosphate dehydrogenase (fad) (EC 1.1.5.3), encoded by YALI0B13970g. KEGG R00848. Reaction included due to orthology and bidirectional BLAST with S. cerevisiae gene, added by getModelFromHomology
- dihydroxyacetone phosphate + H+ + NADH → glycerol 3-phosphate + NAD in the mitochondrion. glycerol-3-phosphate dehydrogenase (NAD) (EC 1.1.1.8), encoded by YALI0B02948g. KEGG R00842. Reaction included due to orthology and bidirectional BLAST with S. cerevisiae gene, added by getModelFromHomology